One subsystem of output_orthofinder_from_ec042 (PaulineGHG/aucomana), a genome-scale metabolic model of an organism or community that the file does not name: 6 reactions and 5 genes.

- NAD+ + H2O → AMP + β-nicotinamide D-ribonucleotide + 2 H+ in the cytosol. NADH pyrophosphatase, encoded by EcHS_A4230.
- nicotinamide + H2O → ammonium + nicotinate in the cytosol. pyrazinamidase/nicotinamidase, encoded by EcHS_A1852.
- nicotinate + ATP + 5-phospho-α-D-ribose 1-diphosphate + H2O → β-nicotinate D-ribonucleotide + diphosphate + ADP + phosphate in the cytosol. nicotinate phosphoribosyltransferase, encoded by EcHS_A1039.
- β-nicotinate D-ribonucleotide + ATP + H+ → nicotinate adenine dinucleotide + diphosphate in the cytosol. nicotinate-nucleotide adenylyltransferase, encoded by EcHS_A0691.
- ATP + L-glutamine + nicotinate adenine dinucleotide + H2O → H+ + L-glutamate + AMP + diphosphate + NAD+ in the cytosol. NH3-dependent NAD(+) synthetase, encoded by EcHS_A1822.
- nicotinate adenine dinucleotide + ammonium + ATP → H+ + AMP + diphosphate + NAD+ in the cytosol. NH3-dependent NAD(+) synthetase, encoded by EcHS_A1822.

Subsystem: NAD salvage pathway I (PNC VI cycle)